A KEGG organism pathway
Organism: Enterobacter sp. E20 (Prokaryotes > Bacteria > Enterobacteria > Enterobacter)
Genes are placed on KEGG's reference pathway by orthology. The organism may not use every step.
Only part of this genome's gene assignments is listed here.

[Interactions and regulation (reference wiring, genes placed by orthology)]
- NI40_011245 [expI] is linked to NI40_011250 [expR] via N-(3-Oxohexanoyl)-L-homoserine lactone/N-(3-Oxooctanoyl)homoserine lactone.
- NI40_011250 [expR] induces expression of NI40_011245 [expI] and NI40_011250 [expR].
- NI40_011250 [expR] represses expression of NI40_011250 [expR] and rcsA.
- NI40_012580 [gmr] acts indirectly on NI40_010790 [bapA].

[Genes]
- ribA (NI40_012630): GTP cyclohydrolase [K01497; EC 3.5.4.25]
- NI40_006165: phospho-2-dehydro-3-deoxyheptonate aldolase [K01626; EC 2.5.1.54]
- NI40_009385: phospho-2-dehydro-3-deoxyheptonate aldolase [K01626; EC 2.5.1.54]
- NI40_016845: phospho-2-dehydro-3-deoxyheptonate aldolase [K01626; EC 2.5.1.54]
- NI40_012685: hypothetical protein [K01657; EC 4.1.3.27]
- NI40_013380: long-chain fatty acid--CoA ligase [K01897; EC 6.2.1.3]
- livG (NI40_001295): ABC transporter ATP-binding protein [K01995]
- NI40_011685: ABC transporter ATP-binding protein [K01995]
- NI40_013955: ABC transporter ATP-binding protein [K01995]
- livF (NI40_001300): ABC transporter ATP-binding protein [K01996]
- NI40_011690: ABC transporter ATP-binding protein [K01996]
- NI40_013960: ABC transporter ATP-binding protein [K01996]
- NI40_001285: branched-chain amino acid transporter permease subunit LivH [K01997]
- NI40_011675: ABC transporter permease [K01997]
- NI40_013945: branched-chain amino acid transporter permease subunit LivH [K01997]
- livM (NI40_001290): leucine/isoleucine/valine transporter permease subunit [K01998]
- NI40_011680: ABC transporter ATP-binding protein [K01998]
- NI40_013950: branched-chain amino acid ABC transporter permease [K01998]
- NI40_001270: leucine ABC transporter substrate-binding protein [K01999]
- NI40_001280: leucine ABC transporter substrate-binding protein [K01999]
- NI40_011695: amino acid ABC transporter substrate-binding protein [K01999]
- NI40_013940: amino acid ABC transporter substrate-binding protein [K01999]
- dppD (NI40_004110): peptide ABC transporter ATP-binding protein [K02031]
- NI40_005395: peptide ABC transporter ATP-binding protein [K02031]
- NI40_011530: peptide ABC transporter substrate-binding protein [K02031]
- NI40_011610: ABC transporter ATP-binding protein [K02031]
- NI40_018520: peptide ABC transporter ATP-binding protein [K02031]
- NI40_004115: oligopeptide ABC transporter ATP-binding protein [K02032]
- NI40_005390: peptide ABC transporter ATP-binding protein [K02032]
- NI40_011535: peptide ABC transporter ATP-binding protein [K02032]
- NI40_018515: peptide ABC transporter substrate-binding protein [K02032]
- NI40_004125: peptide ABC transporter [K02033]
- NI40_005405: peptide ABC transporter permease [K02033]
- NI40_011520: peptide ABC transporter permease [K02033]
- NI40_011600: peptide ABC transporter permease [K02033]
- NI40_018530: peptide permease [K02033]
- NI40_004130: diguanylate cyclase [K02034]
- NI40_005400: peptide ABC transporter permease [K02034]
- NI40_011525: D-ala-D-ala transporter subunit [K02034]
- NI40_011605: ABC transporter permease [K02034]
- NI40_018525: peptide ABC transporter permease [K02034]
- NI40_004120: ABC transporter substrate-binding protein [K02035]
- NI40_005410: ABC transporter substrate-binding protein [K02035]
- NI40_011515: peptide ABC transporter substrate-binding protein [K02035]
- NI40_011595: ABC transporter substrate-binding protein [K02035]
- NI40_018535: peptide ABC transporter substrate-binding protein [K02035]
- NI40_011930: polyamine ABC transporter ATP-binding protein [K02052]
- NI40_011920: spermidine/putrescine ABC transporter permease [K02053]
- NI40_011925: spermidine/putrescine ABC transporter permease [K02054]
- NI40_011935: spermidine/putrescine ABC transporter substrate-binding protein [K02055]
- secA (NI40_003555): preprotein translocase subunit SecA [K03070; EC 7.4.2.8]
- secE (NI40_000940): preprotein translocase subunit SecE [K03073]
- secG (NI40_019660): preprotein translocase subunit SecG [K03075]
- secY (NI40_020270): preprotein translocase subunit SecY [K03076]
- yajC (NI40_004510): preprotein translocase subunit YajC [K03210]
- NI40_022265: insertase [K03217]
- hfq (NI40_002170): host factor-I protein [K03666]
- rcsA (NI40_014145): LuxR family transcriptional regulator, capsular biosynthesis positive transcription factor [K07781]
- NI40_019300: autoinducer 2 aldolase [K08321; EC 2.3.1.245]
- NI40_010685: hypothetical protein [K09936]
- NI40_010690: hypothetical protein [K09936]
- NI40_011880: hypothetical protein [K09936]
- NI40_019305: autoinducer 2-binding protein lsrB [K10555]
- NI40_019315: ABC transporter permease [K10556]
- NI40_019310: autoinducer 2 import system permease LsrD [K10557]
- NI40_019320: ABC transporter ATP-binding protein [K10558]
- NI40_012820: peptide ABC transporter ATP-binding protein [K10823]
- ribD (NI40_004550): diaminohydroxyphosphoribosylaminopyrimidine deaminase / 5-amino-6-(5-phosphoribosylamino)uracil reductase [K11752; EC 3.5.4.26, 1.1.1.193]
- NI40_012580: RNase II stability modulator [K14051; EC 3.1.4.52]
- NI40_007430: peptide ABC transporter substrate-binding protein [K15580]
- NI40_012055: peptide ABC transporter substrate-binding protein [K15580]
- NI40_012840: peptide ABC transporter substrate-binding protein [K15580]
- oppB (NI40_012835): oligopeptide transporter permease [K15581]
- NI40_012830: peptide ABC transporter permease [K15582]
- oppD (NI40_012825): oligopeptide transporter ATP-binding component [K15583]
- NI40_000215: multidrug transporter [K18139]
- NI40_010745: transporter [K18139]
- NI40_015010: multidrug transporter permease [K18139]
- NI40_011250: LuxR family transcriptional regulator, quorum-sensing system regulator ExpR [K19734]
- NI40_010790: type 1 secretion target domain-containng protein [K20276]
- NI40_011245: acyl homoserine lactone synthase [K22956; EC 2.3.1.184]

Name of this pathway: Quorum sensing - Enterobacter sp. E20
KEGG pathway enx02024
Class: Cellular Processes > Cellular community - prokaryotes

Quorum sensing (QS) is a regulatory system that allows bacteria to share information about cell density and adjust gene expression accordingly. All QS bacteria produce and release chemical signal molecules called autoinducers (AIs) that increase in concentration as a function of cell density. The most commonly studied AIs belong to one of the following three categories: acylated homoserine lactones, also referred to as AI-1, used by Gram-negative bacteria; peptide signals, used by Gram-positive bacteria; and AI-2, used by both Gram-negative and Gram-positive bacteria. QS can be divided into at least 4 steps: production of AIs by the bacterial cell; release of AIs, either actively or passively, into the surrounding environment; recognition of AIs by specific receptors; and leading to changes in gene regulation once they exceed a threshold concentration. The processes controlled by QS include virulence, competence, conjugation, antibiotic production, motility, sporulation, and biofilm formation.
